Pathway: Degradation of aromatic compounds - Campylobacter avium
KEGG pathway cavi01220
Organism: Campylobacter avium (Prokaryotes > Bacteria > Campylobacterota > Campylobacter)
Projected from a reference pathway through KEGG orthologs, so not all of it need apply to this organism.
Class: Pathway map

Reactions:
  2-Hydroxymuconate <=> gamma-Oxalocrotonate (R03966, EC 5.3.2.6). Catalysed by 4-oxalocrotonate tautomerase: CAV_0079, CAV_1073.
  2-Hydroxy-5-methyl-cis,cis-muconate <=> 2-Oxo-5-methyl-cis-muconate (R05389, EC 5.3.2.6). Catalysed by 4-oxalocrotonate tautomerase: CAV_0079, CAV_1073.
  2-Carboxy-2,5-dihydro-5-oxofuran-2-acetate => 2-Oxo-2,3-dihydrofuran-5-acetate. 2-Carboxy-2,5-dihydro-5-oxofuran-2-acetate <=> 2-Oxo-2,3-dihydrofuran-5-acetate + CO2 (R03470, EC 4.1.1.44). Catalysed by 4-carboxymuconolactone decarboxylase: CAV_0126.
  Phenol => 4-Hydroxybenzoate. 4-Hydroxybenzoate <=> Phenol + CO2 (R01238, EC 4.1.1.61). Catalysed by flavin prenyltransferase: ubiX (CAV_1048).
